Cell Envelope Biosynthesis in an organism or community that the file does not name
Subsystem of P1_B4 (Mvgnu/glyclact), a genome-scale metabolic model of an organism or community that the file does not name. It holds 43 reactions and 35 genes.
The model file names no subsystems; reactions are grouped by the subsystem or pathway that their identifiers have in BiGG, VMH, KEGG or MetaCyc, so a group may be only a fragment of its pathway.

reaction | equation | compartment | EC | gene rule | PMID
ALAALAr: D-alanine-D-alanine ligase (reversible) | 2 D-Alanine + ATP <-> ADP + D-Alanyl-D-alanine + H+ + Phosphate | cytosol | 6.3.2.4 | PKLBCIOL_01316 or PKLBCIOL_05872 | -
UGMDDS: UDP-N-acetylmuramoyl-L-alanyl-D-glutamyl-meso-2,6-diaminopimeloyl-D-alanyl-D-alanine synthetase | D-Alanyl-D-alanine + ATP + UDP-N-acetylmuramoyl-L-alanyl-D-gamma-glutamyl-meso-2,6-diaminopimelate -> ADP + H+ + Phosphate + UDP-N-acetylmuramoyl-L-alanyl-D-glutamyl-meso-2,6-diaminopimeloyl-D-alanyl-D-alanine | cytosol | 6.3.2.10 | PKLBCIOL_05873 | -
PAPPT3: Phospho-N-acetylmuramoyl-pentapeptide-transferase (meso-2,6-diaminopimelate) | Undecaprenyl phosphate + UDP-N-acetylmuramoyl-L-alanyl-D-glutamyl-meso-2,6-diaminopimeloyl-D-alanyl-D-alanine -> Undecaprenyl-diphospho-N-acetylmuramoyl-L-alanyl-D-glutamyl-meso-2,6-diaminopimeloyl-D-alanyl-D-alanine + UMP | cytosol | 2.7.8.13 | PKLBCIOL_00833 | -
UAGPT3: UDP-N-acetylglucosamine-N-acetylmuramyl-(pentapeptide)pyrophosphoryl-undecaprenol N-acetylglucosamine transferase | UDP-N-acetyl-D-glucosamine + Undecaprenyl-diphospho-N-acetylmuramoyl-L-alanyl-D-glutamyl-meso-2,6-diaminopimeloyl-D-alanyl-D-alanine -> H+ + Undecaprenyl-diphospho-N-acetylmuramoyl-(N-acetylglucosamine)-L-ala-D-glu-meso-2,6-diaminopimeloyl-D-ala-D-ala + UDP | cytosol | 2.4.1.227 | PKLBCIOL_00571 or PKLBCIOL_00836 | -
ETHAAL: Ethanolamine ammonia-lyase | Ethanolamine -> Acetaldehyde + Ammonium | cytosol | 4.3.1.7 | - | -
FACOAL100t2pp: Fatty-acid-CoA ligase (decanoate transport via vectoral Co-A coupling) | ATP [cytosol] + Coenzyme A [cytosol] + Decanoate (n-C10:0) [periplasm] + H+ [periplasm] -> AMP [cytosol] + Decanoyl-CoA (n-C10:0CoA) [cytosol] + H+ [cytosol] + Diphosphate [cytosol] | several | - | PKLBCIOL_02609 or PKLBCIOL_06338 | -
FACOAE100: Fatty-acid-CoA thioesterase (decanoate) | Decanoyl-CoA (n-C10:0CoA) + H2O -> Coenzyme A + Decanoate (n-C10:0) + H+ | cytosol | 3.1.2.2 | - | -
FACOAL120t2pp: Fatty-acid-CoA ligase (dodecanoate transport via vectoral Co-A coupling) | ATP [cytosol] + Coenzyme A [cytosol] + Dodecanoate (n-C12:0) [periplasm] + H+ [periplasm] -> AMP [cytosol] + Dodecanoyl-CoA (n-C12:0CoA) [cytosol] + H+ [cytosol] + Diphosphate [cytosol] | several | - | PKLBCIOL_02609 or PKLBCIOL_06338 | -
FACOAL140t2pp: Fatty-acid-CoA ligase (tetradecanoate transport via vectoral Co-A coupling) | ATP [cytosol] + Coenzyme A [cytosol] + H+ [periplasm] + Tetradecanoate (n-C14:0) [periplasm] -> AMP [cytosol] + H+ [cytosol] + Diphosphate [cytosol] + Tetradecanoyl-CoA (n-C14:0CoA) [cytosol] | several | - | PKLBCIOL_02609 or PKLBCIOL_06338 | -
FACOAE140: Fatty-acid-CoA thioesterase (tetradecanoate) | H2O + Tetradecanoyl-CoA (n-C14:0CoA) -> Coenzyme A + H+ + Tetradecanoate (n-C14:0) | cytosol | 3.1.2.2 | PKLBCIOL_03628 | -
FACOAL141t2pp: Fatty-acid-CoA ligase (tetradecenoate transport via vectoral Co-A coupling) | ATP [cytosol] + Coenzyme A [cytosol] + H+ [periplasm] + Tetradecenoate (n-C14:1) [periplasm] -> AMP [cytosol] + H+ [cytosol] + Diphosphate [cytosol] + Tetradecenoyl-CoA (n-C14:1CoA) [cytosol] | several | - | PKLBCIOL_02609 or PKLBCIOL_06338 | -
FACOAE141: Fatty-acid-CoA thioesterase (tetradecenoate) | H2O + Tetradecenoyl-CoA (n-C14:1CoA) -> Coenzyme A + H+ + Tetradecenoate (n-C14:1) | cytosol | - | - | -
AACPS2: Acyl-[acyl-carrier-protein] synthetase  (n-C14:1) | Acyl carrier protein + ATP + Tetradecenoate (n-C14:1) -> AMP + Diphosphate + Cis-tetradec-7-enoyl-[acyl-carrier protein] (n-C14:1) | cytosol | 6.2.1.20 | PKLBCIOL_00910 or PKLBCIOL_04256 | -
FACOAL160t2pp: Fatty-acid-CoA ligase (hexadecanoate transport via vectoral Co-A coupling) | ATP [cytosol] + Coenzyme A [cytosol] + H+ [periplasm] + Hexadecanoate (n-C16:0) [periplasm] -> AMP [cytosol] + H+ [cytosol] + Palmitoyl-CoA (n-C16:0CoA) [cytosol] + Diphosphate [cytosol] | several | - | PKLBCIOL_02609 or PKLBCIOL_06338 | -
FACOAE160: Fatty-acid-CoA thioesterase (hexadecanoate) | H2O + Palmitoyl-CoA (n-C16:0CoA) -> Coenzyme A + H+ + Hexadecanoate (n-C16:0) | cytosol | 3.1.2.2, 3.1.2.22 | PKLBCIOL_03628 | -
FACOAL161t2pp: Fatty-acid-CoA ligase (hexadecenoate transport via vectoral Co-A coupling) | ATP [cytosol] + Coenzyme A [cytosol] + H+ [periplasm] + Hexadecenoate (n-C16:1) [periplasm] -> AMP [cytosol] + H+ [cytosol] + Hexadecenoyl-CoA (n-C16:1CoA) [cytosol] + Diphosphate [cytosol] | several | - | PKLBCIOL_02609 or PKLBCIOL_06338 | -
FACOAE161: Fatty-acid-CoA thioesterase (hexadecenoate) | H2O + Hexadecenoyl-CoA (n-C16:1CoA) -> Coenzyme A + H+ + Hexadecenoate (n-C16:1) | cytosol | - | PKLBCIOL_03628 | -
AACPS4: Acyl-[acyl-carrier-protein] synthetase  (n-C16:1) | Acyl carrier protein + ATP + Hexadecenoate (n-C16:1) -> AMP + Cis-hexadec-9-enoyl-[acyl-carrier protein] (n-C16:1) + Diphosphate | cytosol | - | PKLBCIOL_00910 or PKLBCIOL_04256 | -
FACOAL180t2pp: Fatty-acid-CoA ligase (octadecanoate transport via vectoral Co-A coupling) | ATP [cytosol] + Coenzyme A [cytosol] + H+ [periplasm] + Octadecanoate (n-C18:0) [periplasm] -> AMP [cytosol] + H+ [cytosol] + Diphosphate [cytosol] + Stearoyl-CoA (n-C18:0CoA) [cytosol] | several | - | PKLBCIOL_02609 or PKLBCIOL_06338 | -
FACOAL181t2pp: Fatty-acid-CoA ligase (octadecenoate transport via vectoral Co-A coupling) | ATP [cytosol] + Coenzyme A [cytosol] + H+ [periplasm] + Octadecenoate (n-C18:1) [periplasm] -> AMP [cytosol] + H+ [cytosol] + Octadecenoyl-CoA (n-C18:1CoA) [cytosol] + Diphosphate [cytosol] | several | - | PKLBCIOL_02609 or PKLBCIOL_06338 | -
FACOAE181: Fatty-acid-CoA thioesterase (octadecenoate) | H2O + Octadecenoyl-CoA (n-C18:1CoA) -> Coenzyme A + H+ + Octadecenoate (n-C18:1) | cytosol | - | - | -
FACOAL60t2pp: Fatty-acid-CoA ligase (hexanoate transport via vectoral Co-A coupling) | ATP [cytosol] + Coenzyme A [cytosol] + H+ [periplasm] + Hexanoate (n-C6:0) [periplasm] -> AMP [cytosol] + H+ [cytosol] + Hexanoyl-CoA (n-C6:0CoA) [cytosol] + Diphosphate [cytosol] | several | - | PKLBCIOL_02609 or PKLBCIOL_06338 | -
FACOAL80t2pp: Fatty-acid-CoA ligase (octanoate transport via vectoral Co-A coupling) | ATP [cytosol] + Coenzyme A [cytosol] + H+ [periplasm] + Octanoate (n-C8:0) [periplasm] -> AMP [cytosol] + H+ [cytosol] + Octanoyl-CoA (n-C8:0CoA) [cytosol] + Diphosphate [cytosol] | several | - | PKLBCIOL_02609 or PKLBCIOL_06338 | -
G1PACT: Glucosamine-1-phosphate N-acetyltransferase | Acetyl-CoA + D-Glucosamine 1-phosphate -> N-Acetyl-D-glucosamine 1-phosphate + Coenzyme A + H+ | cytosol | 2.3.1.157, 2.3.1.4 | PKLBCIOL_05601 | -
UAGDP: UDP-N-acetylglucosamine diphosphorylase | N-Acetyl-D-glucosamine 1-phosphate + H+ + UTP -> Diphosphate + UDP-N-acetyl-D-glucosamine | cytosol | 2.7.7.23 | PKLBCIOL_05601 | -
UAGCVT: UDP-N-acetylglucosamine 1-carboxyvinyltransferase | Phosphoenolpyruvate + UDP-N-acetyl-D-glucosamine -> Phosphate + UDP-N-acetyl-3-O-(1-carboxyvinyl)-D-glucosamine | cytosol | 2.5.1.7 | PKLBCIOL_01928 or PKLBCIOL_05226 | -
UAPGR: UDP-N-acetylenolpyruvoylglucosamine reductase | H+ + Nicotinamide adenine dinucleotide phosphate - reduced + UDP-N-acetyl-3-O-(1-carboxyvinyl)-D-glucosamine -> Nicotinamide adenine dinucleotide phosphate + UDP-N-acetylmuramate | cytosol | 1.3.1.98 | PKLBCIOL_00837 or PKLBCIOL_01728 | -
UAMAS: UDP-N-acetylmuramoyl-L-alanine synthetase | L-Alanine + ATP + UDP-N-acetylmuramate -> ADP + H+ + Phosphate + UDP-N-acetylmuramoyl-L-alanine | cytosol | 6.3.2.8 | PKLBCIOL_02189 | -
UAMAGS: UDP-N-acetylmuramoyl-L-alanyl-D-glutamate synthetase | ATP + D-Glutamate + UDP-N-acetylmuramoyl-L-alanine -> ADP + H+ + Phosphate + UDP-N-acetylmuramoyl-L-alanyl-D-glutamate | cytosol | 6.3.2.9 | PKLBCIOL_00834 | -
UAAGDS: UDP-N-acetylmuramoyl-L-alanyl-D-glutamyl-meso-2,6-diaminopimelate synthetase | Meso-2,6-Diaminoheptanedioate + ATP + UDP-N-acetylmuramoyl-L-alanyl-D-glutamate -> ADP + H+ + Phosphate + UDP-N-acetylmuramoyl-L-alanyl-D-gamma-glutamyl-meso-2,6-diaminopimelate | cytosol | 6.3.2.13 | PKLBCIOL_00832 | -
GALUi: UTP-glucose-1-phosphate uridylyltransferase (irreversible) | D-Glucose 1-phosphate + H+ + UTP -> Diphosphate + UDPglucose | cytosol | 2.7.7.64, 2.7.7.9 | PKLBCIOL_04244 or PKLBCIOL_06488 | -
GDPMNH: GDP-mannose mannosyl hydrolase | GDP-D-mannose + H2O -> GDP + H+ + D-Mannose | cytosol | - | - | -
GF6PTA: Glutamine-fructose-6-phosphate transaminase | D-Fructose 6-phosphate + L-Glutamine -> D-Glucosamine 6-phosphate + L-Glutamate | cytosol | 2.6.1.16 | PKLBCIOL_00384 or PKLBCIOL_05470 | -
PGAMT: Phosphoglucosamine mutase | D-Glucosamine 1-phosphate <-> D-Glucosamine 6-phosphate | cytosol | 5.4.2.10 | PKLBCIOL_05468 | -
GLUR: Glutamate racemase | D-Glutamate <-> L-Glutamate | cytosol | 5.1.1.3 | PKLBCIOL_02390 or PKLBCIOL_04858 | -
MI1PP: Myo-inositol 1-phosphatase | H2O + 1D-myo-Inositol 1-phosphate -> Myo-Inositol + Phosphate | cytosol | 3.1.3.25 | PKLBCIOL_00787 or PKLBCIOL_04440 | -
UDCPDP: Undecaprenyl-diphosphatase | H2O + Undecaprenyl diphosphate -> H+ + Phosphate + Undecaprenyl phosphate | cytosol | - | PKLBCIOL_01138 or PKLBCIOL_01163 or PKLBCIOL_01216 or PKLBCIOL_03299 or PKLBCIOL_03460 | -
UDCPDPex: Undecaprenyl-diphosphatase (periplasm) | H2O + Undecaprenyl diphosphate -> H+ + Phosphate + Undecaprenyl phosphate | extracellular space | - | PKLBCIOL_01163 | -
AACPS7: Acyl-[acyl-carrier-protein] synthetase  (n-C12:0) | Acyl carrier protein + ATP + Dodecanoate (n-C12:0) -> AMP + Dodecanoyl-ACP (n-C12:0ACP) + Diphosphate | cytosol | 6.2.1. | PKLBCIOL_00910 or PKLBCIOL_04256 | -
FA120ACPHi: Fatty-acyl-ACP hydrolase | Dodecanoyl-ACP (n-C12:0ACP) + H2O -> Acyl carrier protein + Dodecanoate (n-C12:0) + H+ | cytosol | 3.1.2.21 | PKLBCIOL_06114 | -
AACPS9: Acyl-[acyl-carrier-protein] synthetase  (n-C8:0) | Acyl carrier protein + ATP + Octanoate (n-C8:0) -> AMP + Octanoyl-ACP (n-C8:0ACP) + Diphosphate | cytosol | 6.2.1. | PKLBCIOL_00910 or PKLBCIOL_04256 | -
FA80ACPHi: Fatty-acyl-ACP hydrolase | H2O + Octanoyl-ACP (n-C8:0ACP) -> Acyl carrier protein + H+ + Octanoate (n-C8:0) | cytosol | 3.1.2.21 | PKLBCIOL_00616 | -
Boundary reactions, extracellular space, leaves the system: Undecaprenyl phosphate.